AGORA2 Escherichia coli O104 H4 str TY 2482: Tryptophan metabolism
Organism: Escherichia coli O104 H4 str TY 2482
11 reactions and 12 genes.

1. Acetyl Coenzyme A C-Acetyltransferase, EC 2.3.1.9
   2 Acetyl-CoA ⇌ Acetoacetyl-CoA + CoA  (cytosol)
   Genes: (ECTY_RS0102365 or ECTY_RS0122235) or (ECTY_RS0102365 or ECTY_RS0122235 or ECTY_RS0103590)
   Rhea 21039; KEGG R00238; MetaNetX MNXR95194

2. anthranilate synthase, EC 4.1.3.27
   chorismate + L-glutamine → anthranilate + L-glutamate + H+ + Pyruvate  (cytosol)
   Genes: 1038844.18.366_2_5.peg or 1038844.18.367_1.peg
   MetaNetX MNXR32743

3. anthranilate phosphoribosyltransferase, EC 2.4.2.18
   anthranilate + 5-Phospho-alpha-D-ribose 1-diphosphate → Diphosphate + N-(5-Phospho-D-ribosyl)anthranilate  (cytosol)
   Genes: 1038844.18.366_2_5.peg
   MetaNetX MNXR68365

4. phosphoribosylanthranilate isomerase, EC 5.3.1.24
   N-(5-Phospho-D-ribosyl)anthranilate ⇌ 1-(2-Carboxyphenylamino)-1-deoxy-D-ribulose 5-phosphate  (cytosol)
   Genes: 1038844.18.365_9_6.peg
   MetaNetX MNXR4422

5. indole-3-glycerol-phosphate synthase, EC 4.1.1.48
   1-(2-Carboxyphenylamino)-1-deoxy-D-ribulose 5-phosphate + H+ → C-(3-Indolyl)-glycerol 3-phosphate + CO2 + H2O  (cytosol)
   Genes: 1038844.18.365_9_6.peg
   MetaNetX MNXR3091

6. tryptophan synthase (indoleglycerol phosphate), EC 4.2.1.20
   C-(3-Indolyl)-glycerol 3-phosphate + L-serine → Glyceraldehyde 3-phosphate + H2O + L-tryptophan  (cytosol)
   Genes: 1038844.18.363_10.peg or 1038844.18.364_11.peg
   MetaNetX MNXR7565

7. (1S,2R)-1-C-(indol-3-yl)glycerol 3-phosphate, EC 4.2.1.20
   C-(3-Indolyl)-glycerol 3-phosphate ⇌ Glyceraldehyde 3-phosphate + Indole  (cytosol)
   Genes: ECTY_RS0107800 and ECTY_RS0107795
   MetaNetX MNXR9546

8. tryptophan synthase (indole), EC 4.2.1.122, 4.2.1.20
   Indole + L-serine → H2O + L-tryptophan  (cytosol)
   Genes: ECTY_RS0107800 and ECTY_RS0107795

9. Tryptophan 2-monooxygenase, EC 1.13.12.3
   O2 + L-tryptophan → CO2 + H2O + Indole-3-acetamide  (cytosol)
   MetaNetX MNXR7538

10. Tryptophanase (L-tryptophan) irreversible
   H2O + L-tryptophan → Indole + Ammonium + Pyruvate  (cytosol)

11. anthranilate synthase 2, EC 4.1.3.27
   chorismate + Ammonium → anthranilate + H2O + H+ + Pyruvate  (cytosol)
   Genes: ECTY_RS0107815 and ECTY_RS0107810
   MetaNetX MNXR81688

Genes: ECTY_RS0102365, ECTY_RS0122235, ECTY_RS0103590, 1038844.18.366_2_5.peg, 1038844.18.367_1.peg, ECTY_RS0107815, ECTY_RS0107810, 1038844.18.365_9_6.peg, 1038844.18.363_10.peg, 1038844.18.364_11.peg, ECTY_RS0107800, ECTY_RS0107795